E. coli iJR904 (bioasp/meneco-pp): Reactions with no subsystem
Organism: an organism or community that the file does not name
5 reactions.

- Periplasmic disulfide isomerase/thiol-disulphide oxidase (oxidized) + 2 Reduced glutathione → Oxidized glutathione + Periplasmic disulfide isomerase/thiol-disulphide oxidase (reduced) in the periplasm. DsbG:glutathione thiotransferase, no gene assigned.
- Glutaredoxin (oxidized) + 2 Reduced glutathione → Glutaredoxin (reduced) + Oxidized glutathione in the cytosol. Glutaredoxin reductase (EC 1.8.4.2), no gene assigned.
- lac-L + Menaquinone 8 → Pyruvate + Menaquinol 8 in the cytosol. L-LACD3, no gene assigned.
- H2O + Phosphonate → Hydrogen + Phosphate in the periplasm. Phosphonate hydrogenase (periplasm), no gene assigned.
- 2 H+ + 2 Superoxide anion → Hydrogen peroxide + O2 in the periplasm. Superoxide dismutase (EC 1.15.1.1), no gene assigned.